Zymomonas mobilis ZM4 (cnapy-org/CNApy-projects): Pantothenate and CoA biosynthesis
Organism: Zymomonas mobilis
12 reactions and 11 genes.
The model file names no subsystems; reactions are grouped by the subsystem or pathway that their identifiers have in BiGG, VMH, KEGG or MetaCyc, so a group may be only a fragment of its pathway.

reaction | equation | compartment | EC | gene rule | PMID
R01226: 3-methyl-2-oxobutanoate hydroxymethyltransferase | H2O;Water + 3-Methyl-2-oxobutanoic acid; 3-Methyl-2-oxobutyric acid; 3-Methyl-2-oxobutanoate; 2-Oxo-3-methylbutanoate; 2-Oxoisovalerate; 2-Oxoisopentanoate; alpha-Ketovaline; 2-Ketovaline; 2-Keto-3-methylbutyric acid + 5,10-Methylenetetrahydrofolate; (6R)-5,10-Methylenetetrahydrofolate; 5,10-Methylene-THF -> Tetrahydrofolate; 5,6,7,8-Tetrahydrofolate; Tetrahydrofolic acid; THF; (6S)-Tetrahydrofolate; (6S)-Tetrahydrofolic acid; (6S)-THFA + 2-Dehydropantoate | cytoplasm | 2.1.2.11 | Q5NL34 or Q5NL16 | -
R02472: 2-oxopantoate reductase | NADPH; TPNH; Reduced nicotinamide adenine dinucleotide phosphate + H+;Hydron + 2-Dehydropantoate -> NADP+; NADP; Nicotinamide adenine dinucleotide phosphate; beta-Nicotinamide adenine dinucleotide phosphate; TPN; Triphosphopyridine nucleotide; beta-NADP+ + (R)-Pantoate; Pantoate; Pantoic acid | cytoplasm | 1.1.1.169 | - | -
R03018: type III pantothenate kinase | ATP; Adenosine 5'-triphosphate + Pantothenate; Pantothenic acid; (R)-Pantothenate -> ADP; Adenosine 5'-diphosphate + H+;Hydron + D-4'-Phosphopantothenate; (R)-4'-Phosphopantothenate | cytoplasm | 2.7.1.33 | Q5NLB9 | -
R04231: phosphopantothenate--cysteine ligase | CTP; Cytidine 5'-triphosphate; Cytidine triphosphate + L-Cysteine; L-2-Amino-3-mercaptopropionic acid + D-4'-Phosphopantothenate; (R)-4'-Phosphopantothenate -> Diphosphate; Diphosphoric acid; Pyrophosphate; Pyrophosphoric acid; PPi + CMP; Cytidine-5'-monophosphate; Cytidylic acid + H+;Hydron + (R)-4'-Phosphopantothenoyl-L-cysteine; N-[(R)-4'-Phosphopantothenoyl]-L-cysteine | cytoplasm | 6.3.2.5 | Q5NN96 | -
R03269: phosphopantothenoylcysteine decarboxylase | H+;Hydron + (R)-4'-Phosphopantothenoyl-L-cysteine; N-[(R)-4'-Phosphopantothenoyl]-L-cysteine -> CO2; Carbon dioxide + Pantetheine 4'-phosphate; 4'-Phosphopantetheine; Phosphopantetheine; D-Pantetheine 4'-phosphate | cytoplasm | 4.1.1.36 | Q5NN96 | -
R03035: pantetheine-phosphate adenylyltransferase | ATP; Adenosine 5'-triphosphate + H+;Hydron + Pantetheine 4'-phosphate; 4'-Phosphopantetheine; Phosphopantetheine; D-Pantetheine 4'-phosphate -> Diphosphate; Diphosphoric acid; Pyrophosphate; Pyrophosphoric acid; PPi + Dephospho-CoA; Dephosphocoenzyme A; 3'-Dephospho-CoA | cytoplasm | 2.7.7.3 | Q9RME4 | -
R00130: dephospho-CoA kinase | ATP; Adenosine 5'-triphosphate + Dephospho-CoA; Dephosphocoenzyme A; 3'-Dephospho-CoA -> ADP; Adenosine 5'-diphosphate + CoA; Coenzyme A; CoA-SH + H+;Hydron | cytoplasm | 2.7.1.24 | Q5NRJ0 | -
R01625: holo-[acyl-carrier protein]synthase | CoA; Coenzyme A; CoA-SH + Apo-[acyl-carrier-protein] -> Adenosine 3',5'-bisphosphate; PAP; 3'-Phosphoadenylate; Phosphoadenosine phosphate + H+;Hydron + Acyl-carrier protein; ACP; [Acyl-carrier protein]; Holo-[acyl-carrier protein] | cytoplasm | 2.7.8.7 | Q5NLS7 | -
R00006: acetolactate synthase I/II/III large subunit AND acetolactate synthase I/III small subunit | 2 Pyruvate; Pyruvic acid; 2-Oxopropanoate; 2-Oxopropanoic acid; Pyroracemic acid + 2 H+;Hydron -> CO2; Carbon dioxide + 2-Acetolactate | cytoplasm | 2.2.1.6 | Q5NPP9 and Q5NNE7 and Q5NNE6 | -
R03051: ketol-acid reductoisomerase | NADPH; TPNH; Reduced nicotinamide adenine dinucleotide phosphate + 2-Acetolactate -> NADP+; NADP; Nicotinamide adenine dinucleotide phosphate; beta-Nicotinamide adenine dinucleotide phosphate; TPN; Triphosphopyridine nucleotide; beta-NADP+ + (R)-2,3-Dihydroxy-3-methylbutanoate; (R)-2,3-Dihydroxy-isovalerate; (R)-2,3-Dihydroxy-isovaleric acid; (2R)-2,3-Dihydroxy-3-methylbutanoate | cytoplasm | 1.1.1.86 | Q9X5F8 | -
R04391: type III pantothenate kinase | ATP; Adenosine 5'-triphosphate + N-((R)-Pantothenoyl)-L-cysteine; D-Pantothenoyl-L-cysteine; N-Pantothenoylcysteine -> ADP; Adenosine 5'-diphosphate + H+;Hydron + (R)-4'-Phosphopantothenoyl-L-cysteine; N-[(R)-4'-Phosphopantothenoyl]-L-cysteine | cytoplasm | 2.7.1.33 | Q5NLB9 | -
R02971: type III pantothenate kinase | ATP; Adenosine 5'-triphosphate + Pantetheine; (R)-Pantetheine -> ADP; Adenosine 5'-diphosphate + H+;Hydron + Pantetheine 4'-phosphate; 4'-Phosphopantetheine; Phosphopantetheine; D-Pantetheine 4'-phosphate | cytoplasm | 2.7.1.33 | Q5NLB9 | -